# Flagellar assembly - Chryseobacterium sp.
KEGG pathway chra02040
Organism: Chryseobacterium sp. (Prokaryotes > Bacteria > Bacteroidota > Chryseobacterium)
The steps and any description are KEGG's general ones. This genome's genes are matched to them by orthology.
Only part of this genome's gene assignments is listed here.
Class: Cellular Processes > Cell motility

## Genes
F7R58_08310: RNA polymerase sigma factor RpoD/SigA [K03086]
rpoN (F7R58_09540): RNA polymerase sigma-54 factor [K03092]
